Gut microbiome atlas model msp_0625: Fatty Acid Degradation
Organism: Firmicutes bacterium CAG:646 (metagenomic species pangenome msp_0625)
9 reactions.
The model file names no subsystems; reactions are grouped by the subsystem or pathway that their identifiers have in BiGG, VMH, KEGG or MetaCyc, so a group may be only a fragment of its pathway.

reaction | equation | compartment | EC | gene rule | PMID
rxn00872: Butanoyl-CoA:oxygen 2-oxidoreductase | Crotonyl-CoA + FADH2 -> FAD + Butyryl-CoA | cytosol | 1.3.3.6, 1.3.99.2, 1.3.99.3, 1.3.99.- | - | -
rxn00946: Palmitoyl-CoA:oxygen 2-oxidoreductase | FADH2 + (2E)-Hexadecenoyl-CoA -> FAD + Palmitoyl-CoA | cytosol | 1.3.3.6, 1.3.99.3, 1.3.99.13, 1.3.99.- | - | -
rxn02679: Octanoyl-CoA:oxygen 2-oxidoreductase | FADH2 + (2E)-Octenoyl-CoA -> FAD + Octanoyl-CoA | cytosol | 1.3.3.6, 1.3.99.3, 1.3.99.13, 1.3.99.- | - | -
rxn02720: Lauroyl-CoA:(acceptor) 2,3-oxidoreductase | FADH2 + (2E)-Dodecenoyl-CoA -> FAD + Lauroyl-CoA | cytosol | 1.3.3.6, 1.3.99.3, 1.3.99.13, 1.3.99.- | - | -
rxn02803: Tetradecanoyl-CoA:(acceptor) 2,3-oxidoreductase | FADH2 + (2E)-Tetradecenoyl-CoA -> FAD + Myristoyl-CoA | cytosol | 1.3.3.6, 1.3.99.3, 1.3.99.13, 1.3.99.- | - | -
rxn03251: Hexanoyl-CoA:(acceptor) 2,3-oxidoreductase | FADH2 + (2E)-Hexenoyl-CoA -> FAD + Hexanoyl-CoA | cytosol | 1.3.3.6, 1.3.99.2, 1.3.99.3, 1.3.99.13, 1.3.99.- | - | -
rxn03253: Decanoyl-CoA:(acceptor) 2,3-oxidoreductase | FADH2 + (2E)-Decenoyl-CoA -> FAD + Decanoyl-CoA | cytosol | 1.3.3.6, 1.3.99.3, 1.3.99.13, 1.3.99.- | - | -
rxn05871: primary_alcohol:NAD+ oxidoreductase | NADH + H+ + RCHO -> NAD + 1-Alcohol | cytosol | 1.1.1.1, 1.1.1.71 | - | -
rxn06071: Rubredoxin:NAD+ oxidoreductase | NAD + Reduced rubredoxin <-> NADH + H+ + Oxidized rubredoxin | cytosol | 1.18.1.1, 1.18.1.4 | - | -